# Cardiolipin Biosynthesis CL(a-13:0/i-22:0/a-21:0/i-12:0) (SMP0048555, PW049462)

Organism: Homo sapiens
Category: Disease

## Description
Cardiolipin (CL) is an important component of the inner mitochondrial membrane where it constitutes about 20% of the total lipid composition. It is essential for the optimal function of numerous enzymes that are involved in mitochondrial energy metabolism. (Wikipedia) Cardiolipin biosynthesis occurs mainly in the mitochondria, but there also exists an alternative synthesis route for CDP-diacylglycerol that takes place in the endoplasmic reticulum. This second route may supplement this pathway. All membrane-localized enzymes are coloured dark green in the image. First, dihydroxyacetone phosphate (or glycerone phosphate) from glycolysis is used by the cytosolic enzyme glycerol-3-phosphate dehydrogenase [NAD(+)] to synthesize sn-glycerol 3-phosphate. Second, the mitochondrial outer membrane enzyme glycerol-3-phosphate acyltransferase esterifies an acyl-group to the sn-1 position of sn-glycerol 3-phosphate to form 1-acyl-sn-glycerol 3-phosphate (lysophosphatidic acid or LPA). Third, the enzyme 1-acyl-sn-glycerol-3-phosphate acyltransferase converts LPA into phosphatidic acid (PA or 1,2-diacyl-sn-glycerol 3-phosphate) by esterifying an acyl-group to the sn-2 position of the glycerol backbone. PA is then transferred to the inner mitochondrial membrane to continue cardiolipin synthesis. Fourth, magnesium-dependent phosphatidate cytidylyltransferase catalyzes the conversion of PA into CDP-diacylglycerol. Fifth, CDP-diacylglycerol--glycerol-3-phosphate 3-phosphatidyltransferase synthesizes phosphatidylglycerophosphate (PGP). Sixth, phosphatidylglycerophosphatase and protein-tyrosine phosphatase dephosphorylates PGP to form phosphatidylglycerol (PG). Last, cardiolipin synthase catalyzes the synthesis of cardiolipin by transferring a phosphatidyl group from a second CDP-diacylglycerol to PG. It requires a divalent metal cation cofactor. Newly synthesized cardiolipins undergo remodeling, a process carried out by the enzyme tafazzin. A mutated tafazzin gene disrupts this post-synthetic remodeling and causes Barth syndrome (BTHS), an X-linked human disease (PMID: 16973164). BTHS patients seem to lack acyl specificity and consequently, many potential cardiolipin species can exist (PMID: 16226238).

## Steps
1. NADH + Dihydroxyacetone phosphate + Hydrogen Ion => NAD + Glycerol 3-phosphate; enzyme: Glycerol-3-phosphate dehydrogenase [NAD(+)], cytoplasmic (GPD1)
2. Anteisotridecanoyl-CoA + Glycerol 3-phosphate => Coenzyme A + LPA(a-13:0/0:0); enzyme: Glycerol-3-phosphate acyltransferase 1, mitochondrial (GPAM)
3. LPA(a-13:0/0:0) + Isodocosanoyl-CoA => Coenzyme A + PA(a-13:0/i-22:0); enzyme: 1-acyl-sn-glycerol-3-phosphate acyltransferase epsilon (AGPAT5)
4. Cytidine triphosphate + PA(a-13:0/i-22:0) => CDP-DG(a-13:0/i-22:0) + Pyrophosphate; enzyme: Phosphatidate cytidylyltransferase 2 (CDS2); EC 2.7.7.41
5. CDP-DG(a-13:0/i-22:0) + Glycerol 3-phosphate => PGP(a-13:0/i-22:0) + Cytidine monophosphate; enzyme: CDP-diacylglycerol--glycerol-3-phosphate 3-phosphatidyltransferase, mitochondrial (PGS1); EC 2.7.8.5
6. PGP(a-13:0/i-22:0) + Water => PG(a-13:0/i-22:0) + Phosphate; enzyme: Phosphatidylglycerophosphatase and protein-tyrosine phosphatase 1 (PTPMT1)
7. CDP-DG(a-21:0/i-12:0) + PG(a-13:0/i-22:0) => Cytidine monophosphate + CL(a-13:0/i-22:0/a-21:0/i-12:0); enzyme: Cardiolipin synthase (CRLS1)

## Linked pathways
Glycolysis via Dihydroxyacetone phosphate

## Proteins
Phosphatidate cytidylyltransferase 2 (CDS2, O95674); Cardiolipin synthase (CRLS1, Q9UJA2); CDP-diacylglycerol--glycerol-3-phosphate 3-phosphatidyltransferase, mitochondrial (PGS1, Q32NB8); Glycerol-3-phosphate acyltransferase 1, mitochondrial (GPAM, Q9HCL2); Glycerol-3-phosphate dehydrogenase [NAD(+)], cytoplasmic (GPD1, P21695); Phosphatidylglycerophosphatase and protein-tyrosine phosphatase 1 (PTPMT1, Q8WUK0); 1-acyl-sn-glycerol-3-phosphate acyltransferase epsilon (AGPAT5, Q9NUQ2)

## Metabolites
Anteisotridecanoyl-CoA; CDP-DG(a-13:0/i-22:0); CDP-DG(a-21:0/i-12:0); CL(a-13:0/i-22:0/a-21:0/i-12:0); Coenzyme A; Cytidine monophosphate; Cytidine triphosphate; Dihydroxyacetone phosphate; Glycerol 3-phosphate; Hydrogen Ion; Isodocosanoyl-CoA; LPA(a-13:0/0:0); NAD; NADH; PA(a-13:0/i-22:0); PG(a-13:0/i-22:0); PGP(a-13:0/i-22:0); Phosphate; Pyrophosphate; Water

## References
PMID 16678169, PMID 21173190, PMID 22409430, PMID 18238778, PMID 16460752, PMID 24549054, PMID 7772607, PMID 14702039, PMID 17974005